AGORA2 Acinetobacter sp SH024: Citric acid cycle
Organism: Acinetobacter sp SH024
20 reactions and 17 genes.

reaction | equation | compartment | EC | gene rule | PMID
aconitase (half-reaction A, Citrate hydro-lyase) | Citrate <-> cis-Aconitate + H2O | cytosol | 4.2.1.3 | HMPREF0013_RS13640 or (HMPREF0013_RS18270 and HMPREF0013_RS13640) | -
aconitase (half-reaction B, Isocitrate hydro-lyase) | cis-Aconitate + H2O <-> Isocitrate | cytosol | 4.2.1.3 | HMPREF0013_RS13640 or (HMPREF0013_RS18270 and HMPREF0013_RS13640) | -
Isocitrate lyase | Isocitrate -> glyoxylate + Succinate | cytosol | 4.1.3.1 | HMPREF0013_RS10940 | -
succinate dehydrogenase | FAD + Succinate <-> FADH2 + Fumarate | cytosol | 1.3.5.2 | HMPREF0013_RS21160 or HMPREF0013_RS21155 or (HMPREF0013_RS21145 and HMPREF0013_RS21150 and unknown gene) | -
fumarate reductase | Fumarate + Menaquinol 8 -> Menaquinone 8 + Succinate | cytosol | 1.3.99.1 | HMPREF0013_RS21150 or (HMPREF0013_RS21155 and unknown genes and HMPREF0013_RS21160 and unknown genes or (HMPREF0013_RS21150 and HMPREF0013_RS21145) | -
Malate dehydrogenase (menaquinone 8 as acceptor) | L-malate + Menaquinone 8 -> Menaquinol 8 + Oxaloacetate | cytosol | 1.1.5.4 | HMPREF0013_RS11315 | -
Malate Dehydrogenase | L-malate + NAD+ <-> H+ + NADH + Oxaloacetate | cytosol | 1.1.1.299, 1.1.1.37 | HMPREF0013_RS21055 | -
Oxaloacetate synthase, reversible | Citrate + CoA + H+ <-> Acetyl-CoA + H2O + Oxaloacetate | cytosol | 2.3.3.1, 2.3.3.3, 4.1.3.7 | HMPREF0013_RS21165 | -
succinate dehydrogenase (irreversible) | Ubiquinone-8 + Succinate -> Fumarate + Ubiquinol-8 | cytosol | 1.3.5.2 | HMPREF0013_RS21150 or (unknown gene and HMPREF0013_RS21160 and unknown genes and HMPREF0013_RS21155) or (HMPREF0013_RS21150 and HMPREF0013_RS21145) | -
fumarate reductase | 2-Demethylmenaquinol 8 + Fumarate -> 2-Demethylmenaquinone 8 + Succinate | cytosol | 1.3.99.1 | HMPREF0013_RS21150 or (HMPREF0013_RS21160 and unknown genes and HMPREF0013_RS21155 and unknown genes or (HMPREF0013_RS21150 and HMPREF0013_RS21145) | -
succinyl-CoA synthetase (ADP-forming) | ATP + CoA + Succinate <-> ADP + phosphate + Succinyl-CoA | cytosol | 6.2.1.5 | HMPREF0013_RS21120 and HMPREF0013_RS21115 | -
succinyl-CoA:enzyme N6-(dihydrolipoyl)lysine S-succinyltransferase, irreversible | dihydrolipoamide + Succinyl-CoA -> S-Succinyldihydrolipoamide + CoA | cytosol | - | HMPREF0013_RS21130 | -
3-Carboxy-1-hydroxypropyl-ThPP:lipoamide | 3-Carboxy-1-hydroxypropyl-ThPP + lipoamide <-> S-Succinyldihydrolipoamide + Thiamine diphosphate | cytosol | 1.2.4.2 | HMPREF0013_RS21135 | -
2-oxoglutarate dehydrogenase | 2-Oxoglutarate + H+ + Thiamine diphosphate -> 3-Carboxy-1-hydroxypropyl-ThPP + CO2 | cytosol | 1.2.4.2 | HMPREF0013_RS21135 | -
fumarate reductase | Fumarate + Ubiquinol-8 -> Ubiquinone-8 + Succinate | cytosol | 1.3.99.1 | - | -
Fumarase | Fumarate + H2O <-> L-malate | cytosol | 4.2.1.2 | HMPREF0013_RS18015 or HMPREF0013_RS12925 | -
(S)-Malate:FAD oxidoreductase, irreversible | FAD + L-malate -> FADH2 + Oxaloacetate | cytosol | - | HMPREF0013_RS11315 | -
Malate dehydrogenase (ubiquinone 8 as acceptor) | L-malate + Ubiquinone-8 -> Oxaloacetate + Ubiquinol-8 | cytosol | 1.1.5.4 | HMPREF0013_RS11315 | -
malic enzyme (NAD) | L-malate + NAD+ -> CO2 + NADH + Pyruvate | cytosol | 1.1.1.38 | HMPREF0013_RS22480 | -
succinate dehyrdogenase | FADH2 + Ubiquinone-8 <-> FAD + Ubiquinol-8 | cytosol | 1.3.99.1 | (HMPREF0013_RS21150 and HMPREF0013_RS21145) or HMPREF0013_RS21160 or HMPREF0013_RS21155 | -

Genes: HMPREF0013_RS21135, HMPREF0013_RS13640, HMPREF0013_RS18270, HMPREF0013_RS21150, HMPREF0013_RS21155, HMPREF0013_RS21160, HMPREF0013_RS21145, HMPREF0013_RS18015, HMPREF0013_RS12925, HMPREF0013_RS10940, HMPREF0013_RS11315, HMPREF0013_RS21055, HMPREF0013_RS22480, HMPREF0013_RS21165, HMPREF0013_RS21120, HMPREF0013_RS21115, HMPREF0013_RS21130